One subsystem of Path2Models BMID000000142635, a genome-scale metabolic model of Mycoplasma gallisepticum NC06_2006.080-5-2P: 4 reactions and 3 genes.
The model assigns no subsystems; reactions are grouped by the KEGG pathway of their KEGG reaction, so a group may be only a fragment of its pathway. Arrows are two-way because the pipeline did not curate directions.

- 4 H(+) + 4 Fe(2+) + dioxygen <=> 4 Fe(3+) + 2 H2O in the intracellular. Fe(II):oxygen oxidoreductase (EC 1.16.3.1), encoded by HFMG06NCA_0112.
- ATP + L-glutamate + tRNA(Glu) <=> diphosphate(3-) + AMP + L-glutamyl-tRNA(Glu) in the intracellular. L-glutamate:tRNA(Glu) ligase (AMP-forming) (EC 6.1.1.17, 6.1.1.24), encoded by HFMG06NCA_5357.
- 2 CO(2) + 2 5'-deoxyadenosine + protoporphyrinogen(2-) + 2 L-methionine zwitterion <=> 2 S-adenosyl-L-methionine + coproporphyrinogen III(4-) in the intracellular. coproporphyrinogen-III:S-adenosyl-L-methionine oxidoreductase(decarboxylating) (EC 1.3.99.22), encoded by HFMG06NCA_1269.
- 2 H(+) + dioxygen + coproporphyrinogen III(4-) <=> 2 CO(2) + 2 H2O + protoporphyrinogen(2-) in the intracellular. Coproporphyrinogen:oxygen oxidoreductase(decarboxylating) (EC 1.3.3.3), encoded by HFMG06NCA_1269.

Genes: HFMG06NCA_1269, HFMG06NCA_0112, HFMG06NCA_5357

Subsystem: Porphyrin and chlorophyll metabolism